Cardiolipin Biosynthesis CL(16:0/18:2(9Z,12Z)/20:1(13Z)/22:1(13Z)) (SMP0081143, PW082159)

Organism: Arabidopsis thaliana
Category: Metabolite Pathway / Metabolic

Steps:
1. NADH + Dihydroxyacetone phosphate + Hydrogen Ion => NAD + Glycerol 3-phosphate; catalyst: Glycerol-3-phosphate dehydrogenase [NAD(+)], chloroplastic (DHAPRD)
2. Palmityl-CoA + Glycerol 3-phosphate => Coenzyme A + LPA(16:0/0:0); catalyst: glycerol-3-phosphate acyltransferase 1 (GPAT1)
3. Linoleoyl-CoA + LPA(16:0/0:0) => Coenzyme A + PA(16:0/18:2(9Z,12Z)); catalyst: 1-acyl-sn-glycerol-3-phosphate acyltransferase 3 (LPAT3)
4. Transport: PA(16:0/18:2(9Z,12Z)) [Mitochondrial Outer Membrane] => PA(16:0/18:2(9Z,12Z)) [Mitochondrial Inner Membrane]
5. Cytidine triphosphate + PA(16:0/18:2(9Z,12Z)) => CDP-DG(16:0/18:2(9Z,12Z)) + Pyrophosphate; catalyst: Phosphatidate cytidylyltransferase 1 (CDS1); EC 2.7.7.41
6. CDP-DG(16:0/18:2(9Z,12Z)) + Glycerol 3-phosphate => Cytidine monophosphate + PGP(16:0/18:2(9Z,12Z)); catalyst: CDP-diacylglycerol--glycerol-3-phosphate 3-phosphatidyltransferase 1, chloroplastic (PGP1); EC 2.7.8.5
7. Water + PGP(16:0/18:2(9Z,12Z)) => PG(16:0/18:2(9Z,12Z)) + Phosphate; catalyst: Putative dual specificity protein phosphatase DSP8 (AT2G35680)
8. PG(16:0/18:2(9Z,12Z)) + CDP-DG(20:1(13Z)/22:1(13Z)) => Cytidine monophosphate + CL(16:0/18:2(9Z,12Z)/20:1(13Z)/22:1(13Z)); catalyst: Cardiolipin synthase (CMP-forming), mitochondrial (CLS)

Linked pathways:
Glycolysis via Dihydroxyacetone phosphate

Proteins:
Cardiolipin synthase (CMP-forming), mitochondrial (CLS, Q93YW7); Phosphatidate cytidylyltransferase 1 (CDS1, O04928); 1-acyl-sn-glycerol-3-phosphate acyltransferase 3 (LPAT3, Q9SYC8); Putative dual specificity protein phosphatase DSP8 (AT2G35680, Q9ZQP1); glycerol-3-phosphate acyltransferase 1 (GPAT1, Q9SHJ5); CDP-diacylglycerol--glycerol-3-phosphate 3-phosphatidyltransferase 1, chloroplastic (PGP1, O80952); Glycerol-3-phosphate dehydrogenase [NAD(+)] 1, chloroplastic (DHAPRD, Q9SCX9)

Metabolites:
CDP-DG(16:0/18:2(9Z,12Z)); CDP-DG(20:1(13Z)/22:1(13Z)); CL(16:0/18:2(9Z,12Z)/20:1(13Z)/22:1(13Z)); Coenzyme A; Cytidine monophosphate; Cytidine triphosphate; Dihydroxyacetone phosphate; Glycerol 3-phosphate; Hydrogen Ion; LPA(16:0/0:0); Linoleoyl-CoA; NAD; NADH; PA(16:0/18:2(9Z,12Z)); PG(16:0/18:2(9Z,12Z)); PGP(16:0/18:2(9Z,12Z)); Palmityl-CoA; Phosphate; Pyrophosphate; Water

Description:
Cardiolipin (CL) is an important component of the inner mitochondrial membrane, and it is essential for the optimal function of numerous enzymes that are involved in mitochondrial energy metabolism (Wikipedia). Cardiolipin biosynthesis occurs mainly in the mitochondria. All membrane-localized enzymes are coloured dark green in the image. First, dihydroxyacetone phosphate (or glycerone phosphate) from glycolysis is used by the chloroplastic enzyme glycerol-3-phosphate dehydrogenase [NAD(+)] to synthesize sn-glycerol 3-phosphate. Second, the mitochondrial enzyme glycerol-3-phosphate acyltransferase esterifies an acyl-group to the sn-1 position of sn-glycerol 3-phosphate to form 1-acyl-sn-glycerol 3-phosphate (lysophosphatidic acid or LPA). Third, the enzyme 1-acyl-sn-glycerol-3-phosphate acyltransferase converts LPA into phosphatidic acid (PA or 1,2-diacyl-sn-glycerol 3-phosphate) by esterifying an acyl-group to the sn-2 position of the glycerol backbone. PA is then transferred to the inner mitochondrial membrane to continue cardiolipin synthesis. Fourth, magnesium-dependent phosphatidate cytidylyltransferase catalyzes the conversion of PA into CDP-diacylglycerol. Fifth, CDP-diacylglycerol--glycerol-3-phosphate 3-phosphatidyltransferase synthesizes phosphatidylglycerophosphate (PGP). Sixth, phosphatidylglycerophosphatase and protein-tyrosine phosphatase dephosphorylates PGP to form phosphatidylglycerol (PG). Last, cardiolipin synthase catalyzes the synthesis of cardiolipin by transferring a phosphatidyl group from a second CDP-diacylglycerol to PG. It requires a divalent metal cation cofactor.

References:
PMID 22409430, PMID 22303259, PMID 9628582, PMID 27862469, PMID 14593172, PMID 12897259, PMID 11130712, PMID 14993207, PMID 9085581, PMID 12068104, PMID 10617197